AGORA2 Streptococcus pneumoniae GA14373: Pentose phosphate pathway
Organism: Streptococcus pneumoniae GA14373
18 reactions and 18 genes.

reaction | equation | compartment | EC | gene rule | PMID
2-dehydro-3-deoxy-D-gluconate-6-phosphate | 2-Dehydro-3-deoxy-D-gluconate 6-phosphate <-> Glyceraldehyde 3-phosphate + Pyruvate | cytosol | 4.1.2.14 | 760776.3.352_1.peg | -
2-Deoxy-D-ribose-5-phosphate acetaldehyde-lyase | 2-deoxy-D-ribose 5-phosphate(2-) <-> Acetaldehyde + Glyceraldehyde 3-phosphate | cytosol | 4.1.2.4 | CN81_RS07525 | -
Transketolase | alpha-D-Ribose 5-phosphate + D-xylulose 5-phosphate(2-) <-> Glyceraldehyde 3-phosphate + Sedoheptulose 7-phosphate | cytosol | 2.2.1.1 | 760776.3.1599_42.peg or 760776.3.2027_42.peg or 760776.3.2157_43.peg or 760776.3.2158_44.peg | -
Transketolase | D-Erythrose 4-phosphate + D-xylulose 5-phosphate(2-) <-> D-Fructose 6-phosphate + Glyceraldehyde 3-phosphate | cytosol | 2.2.1.1 | 760776.3.1599_42.peg or 760776.3.2027_42.peg or 760776.3.2157_43.peg or 760776.3.2158_44.peg | -
ATPSedoheptulose 7-phosphate 1-phosphotransferase | ATP + Sedoheptulose 7-phosphate -> ADP + H+ + Sedoheptulose 1,7-bisphosphate | cytosol | 2.7.1.11 | CN81_RS07835 | -
Sedoheptulose 1,7-bisphosphate D-glyceraldehyde-3-phosphate-lyase | Sedoheptulose 1,7-bisphosphate <-> Dihydroxyacetone phosphate + D-Erythrose 4-phosphate | cytosol | 4.1.2.13 | CN81_RS06450 | -
beta-D-Glucose-6-phosphateNADP+ 1-oxoreductase | beta-D-glucose 6-phosphate + NADP+ <-> 6-phospho-D-glucono-1,5-lactone + H+ + NADPH | cytosol | 1.1.1.49 | 760776.3.1244_46.peg | -
6-Phosphogluconolactonase | 6-phospho-D-glucono-1,5-lactone + H2O -> 6-Phospho-D-gluconate + H+ | cytosol | 3.1.1.31 | 760776.3.1480_32.peg | -
Phosphogluconate Dehydrogenase | 6-Phospho-D-gluconate + NADP+ -> CO2 + NADPH + D-ribulose 5-phosphate(2-) | cytosol | 1.1.1.351, 1.1.1.44 | 760776.3.404_18.peg | -
Ribulose 5-Phosphate 3-Epimerase | D-ribulose 5-phosphate(2-) <-> D-xylulose 5-phosphate(2-) | cytosol | 5.1.3.1 | CN81_RS13070 or CN81_RS11120 | -
Ribose-5-Phosphate Isomerase | alpha-D-Ribose 5-phosphate <-> D-ribulose 5-phosphate(2-) | cytosol | 5.3.1.6 | 760776.3.839_39.peg | -
glucose 6-phosphate dehydrogenase | D-Glucose 6-phosphate + NADP+ -> 6-phospho-D-glucono-1,5-lactone + H+ + NADPH | cytosol | - | 760776.3.1244_46.peg | -
Phosphopentomutase | alpha-D-Ribose 1-phosphate <-> alpha-D-Ribose 5-phosphate | cytosol | 5.4.2.-, 5.4.2.2, 5.4.2.7 | CN81_RS07460 | -
Phosphoribosylpyrophosphate Synthetase | ATP + alpha-D-Ribose 5-phosphate <-> AMP + H+ + 5-Phospho-alpha-D-ribose 1-diphosphate | cytosol | 2.7.6.1 | CN81_RS08805 or CN81_RS03865 | -
L-ribulokinase (L-ribulose) | ATP + L-Ribulose -> ADP + H+ + L-Ribulose 5-phosphate | cytosol | 2.7.1.16 | - | -
Xylitol Dehydrogenase (D-Xyulose-Forming) | NAD+ + xylitol <-> H+ + NADH + D-xylulose | cytosol | 1.1.1.9 | CN81_RS09535 | -
Xylulokinase | ATP + D-xylulose -> ADP + H+ + D-xylulose 5-phosphate(2-) | cytosol | 2.7.1.17 | - | -
2-Deoxy-D-Ribose 1-Phosphate 1, 5-Phosphomutase Ec:5.4.2.7 | 2-Deoxy-D-ribose 1-phosphate <-> 2-deoxy-D-ribose 5-phosphate(2-) | cytosol | 5.4.2.7 | CN81_RS07460 | -

Genes: CN81_RS07525, 760776.3.352_1.peg, CN81_RS06450, 760776.3.1244_46.peg, 760776.3.404_18.peg, CN81_RS07835, 760776.3.1480_32.peg, CN81_RS07460, CN81_RS08805, CN81_RS03865, CN81_RS13070, CN81_RS11120, 760776.3.839_39.peg, 760776.3.1599_42.peg, 760776.3.2027_42.peg, 760776.3.2157_43.peg, 760776.3.2158_44.peg, CN81_RS09535